Glycine, serine and threonine metabolism in Bifidobacterium bifidum
Subsystem of 1681.0 (lanl/friendlyNets), a genome-scale metabolic model of Bifidobacterium bifidum. It holds 21 reactions and 22 genes.
The model file names no subsystems; reactions are grouped by the subsystem or pathway that their identifiers have in BiGG, VMH, KEGG or MetaCyc, so a group may be only a fragment of its pathway.

1. ATP:L-aspartate 4-phosphotransferase, EC 2.7.2.4
   ATP + L-Aspartate ⇌ 4-Phospho-L-aspartate + ADP  (cytosol)
   Genes: WP_003819192.1 or WP_003814135.1

2. L-Aspartate-4-semialdehyde:NADP+ oxidoreductase (phosphorylating), EC 1.2.1.11
   NADPH + H+ + 4-Phospho-L-aspartate → NADP + Phosphate + L-Aspartate4-semialdehyde  (cytosol)
   Genes: WP_003814136.1

3. L-Homoserine:NAD+ oxidoreductase, EC 1.1.1.3
   L-Homoserine + NAD ⇌ NADH + H+ + L-Aspartate4-semialdehyde  (cytosol)
   Genes: WP_013363032.1

4. L-Homoserine:NADP+ oxidoreductase, EC 1.1.1.3
   NADP + L-Homoserine ⇌ NADPH + H+ + L-Aspartate4-semialdehyde  (cytosol)
   Genes: WP_013363032.1

5. ATP:(R)-glycerate 3-phosphotransferase, EC 2.7.1.31
   Glycerate + ATP → 3-Phosphoglycerate + ADP + H+  (cytosol)
   Genes: WP_014760516.1

6. 3-Phospho-D-glycerate:NAD+ 2-oxidoreductase, EC 1.1.1.95
   NAD + 3-Phosphoglycerate ⇌ 3-Phosphonooxypyruvate + NADH + H+  (cytosol)
   Genes: WP_053825142.1 or WP_013363235.1

7. 3-Phosphoserine:2-oxoglutarate aminotransferase, EC 2.6.1.52
   2-Oxoglutarate + phosphoserine ⇌ L-Glutamate + 3-Phosphonooxypyruvate  (cytosol)
   Genes: WP_003814677.1

8. ATP:L-homoserine O-phosphotransferase, EC 2.7.1.39
   ATP + L-Homoserine → O-Phospho-L-homoserine + ADP + H+  (cytosol)
   Genes: WP_013363033.1

9. O-phospho-L-homoserine phosphate-lyase (adding water;L-threonine-forming), EC 4.2.3.1, 4.2.99.2
   H2O + O-Phospho-L-homoserine → Phosphate + L-Threonine  (cytosol)
   Genes: WP_053825057.1

10. L-threonine ammonia-lyase (2-oxobutanoate-forming), EC 4.3.1.19
   L-Threonine → 2-Oxobutyrate + NH3  (cytosol)
   Genes: WP_003815866.1

11. L-threonine acetaldehyde-lyase (glycine-forming), EC 4.1.2.5
   L-Threonine ⇌ Glycine + Acetaldehyde  (cytosol)
   Genes: WP_014760469.1

12. L-Allothreonine acetaldehyde-lyase, EC 4.1.2.48, 4.1.2.49, 4.1.2.5
   L-Allothreonine ⇌ Glycine + Acetaldehyde  (cytosol)
   Genes: WP_014760469.1

13. Succinyl-CoA:glycine C-succinyl-transferase(decarboxylating), EC 2.3.1.37
   Glycine + H+ + Succinyl-CoA → CoA + CO2 + 5-Aminolevulinate  (cytosol)

14. O-phospho-L-serine phosphohydrolase, EC 3.1.3.3
   phosphoserine + H2O → Phosphate + L-Serine  (cytosol)
   Genes: WP_229028970.1

15. L-serine ammonia-lyase, EC 4.2.1.13, 4.3.1.17, 4.3.1.19
   L-Serine → Pyruvate + NH3  (cytosol)
   Genes: WP_003815866.1 or (WP_053824958.1 and WP_053824958.1)

16. L-serine hydro-lyase [adding 1-C-(indol-3-yl)glycerol 3-phosphate; L-tryptophan and glyceraldehyde-3-phosphate-forming], EC 4.2.1.20
   L-Serine + Indoleglycerol phosphate → H2O + L-Tryptophan + Glyceraldehyde3-phosphate  (cytosol)
   Genes: WP_022173482.1 and WP_053825021.1

17. L-serine hydro-lyase (adding homocysteine; L-cystathionine-forming), EC 4.2.1.22
   L-Serine + Homocysteine ⇌ (2R)-2-azaniumyl-4-{[(2R)-2-azaniumyl-2-carboxylatoethyl]sulfanyl}butanoate + H2O  (cytosol)
   Genes: WP_013363729.1

18. S-aminomethyldihydrolipoylprotein:(6S)-tetrahydrofolate aminomethyltransferase (ammonia-forming), EC 2.1.2.10
   S-Aminomethyldihydrolipoylprotein + Tetrahydrofolate → NH3 + 5-10-Methylenetetrahydrofolate + Dihydrolipolprotein  (cytosol)
   Genes: WP_003811987.1

19. dihydrolipoylprotein:NAD+ oxidoreductase, EC 1.8.1.4
   Dihydrolipolprotein + NAD ⇌ Lipoylprotein + NADH + H+  (cytosol)
   Genes: WP_003812620.1

20. L-cystathionine cysteine-lyase (deaminating; 2-oxobutanoate-forming), EC 4.4.1.1
   H2O + Cystathionine → NH3 + L-Cysteine + 2-Oxobutyrate  (cytosol)
   Genes: WP_014760496.1 or WP_014760514.1

21. choline dehydrogenase, EC 1.1.1.1
   NAD + Choline ⇌ Betaine aldehyde + NADH + H+  (cytosol)
   Genes: WP_003814487.1